Gut microbiome atlas model msp_0022, a genome-scale metabolic model of Bacteroides finegoldii (metagenomic species pangenome msp_0022): subsystems with one or two reactions
The model file names no subsystems; reactions are grouped by the subsystem or pathway that their identifiers have in BiGG, VMH, KEGG or MetaCyc, so a group may be only a fragment of its pathway.

(aminomethyl)phosphonate degradation
- H2O + PPi -> 2 Phosphate + 2 H+ in the cytosol. Pyrophosphate phosphohydrolase (EC 3.6.1.1), no gene assigned.

Tropane, piperidine and pyridine alkaloid biosynthesis
- 2 Putrescine <-> NH3 + Homospermidine in the cytosol. Putrescine:putrescine 4-aminobutyltransferase (ammonia-forming) (EC 2.5.1.44), no gene assigned.
- NADPH + H+ + Tropinone -> NADP + Tropine in the cytosol. pseudotropine:NADP+ 3-oxidoreductase (EC 1.1.1.206, 1.1.1.236), no gene assigned.

pyruvate fermentation to acetate and lactate I
- NAD + CoA + Pyruvate -> NADH + CO2 + Acetyl-CoA in the cytosol. pyruvate:NAD+ 2-oxidoreductase (CoA-acetylating) (EC 1.2.4.1, 1.8.1.4, 2.3.1.12, 1.2.1.51), no gene assigned.

superoxide radicals degradation
- 2 O2- -> O2 + H2O2 in the cytosol. Superoxide:superoxide oxidoreductase (EC 1.15.1.1), no gene assigned.

glucose and glucose-1-phosphate degradation
- H2O + Glucose-1-phosphate -> Phosphate + D-Glucose + H+ in the cytosol. D-Glucose-1-phosphate phosphohydrolase (EC 3.1.3.10), no gene assigned.

D-Alanine metabolism
- L-Alanine <-> D-Alanine in the cytosol. L-Alanine racemase (EC 5.1.1.1), no gene assigned.
- ATP + 2 D-Alanine -> ADP + Phosphate + H+ + Ala-Ala in the cytosol. D-AlanineD-Alanine ligase (ADP-forming) (EC 6.3.2.4), no gene assigned.

superpathway of chorismate metabolism
- H2O + GTP -> Formate + H+ + 7,8-Dihydroneopterin 3'-triphosphate in the cytosol. GTP 7,8-8,9-dihydrolase (EC 3.5.4.16), no gene assigned.

S-methyl-5-thio-alpha-D-ribose 1-phosphate degradation II
- MTTL + O-Acetyl-L-homoserine -> Acetate + L-Methionine + H+ in the cytosol. O-Acetyl-L-homoserine acetate-lyase (adding methanethiol) (EC 2.5.1.49, 4.2.99.10), no gene assigned.

guaiacol biosynthesis
- S-Adenosyl-L-methionine + Catechol -> S-Adenosyl-homocysteine + H+ + Guaiacol in the cytosol. S-Adenosyl-L-methionine:catechol O-methyltransferase (EC 2.1.1.6), no gene assigned.

pentose phosphate pathway (oxidative branch) I
- NADP + D-glucose-6-phosphate <-> NADPH + H+ + 6-phospho-D-glucono-1-5-lactone in the cytosol. D-Glucose-6-phosphate:NADP+ 1-oxoreductase (EC 1.1.1.49), no gene assigned.

trehalose biosynthesis I
- UDP-glucose + D-glucose-6-phosphate <-> UDP + Trehalose 6-phosphate in the cytosol. UDPglucose:D-glucose-6-phosphate 1-alpha-D-glucosyltransferase (EC 2.4.1.15), no gene assigned.

sorbitol biosynthesis II
- D-Glucose + D-Fructose -> Gluconolactone + Sorbitol in the cytosol. D-Glucose:D-fructose oxidoreductase (EC 1.1.99.28), no gene assigned.

Carbon fixation pathways in prokaryotes
- NADPH + H+ + Acrylyl-CoA -> NADP + Propionyl-CoA in the cytosol. rxn00668 (EC 1.3.1.-), no gene assigned.

beta-alanine biosynthesis II
- ATP + CoA + H+ + Propionate -> PPi + AMP + Propionyl-CoA in the cytosol. Propanoate:CoA ligase (AMP-forming) (EC 6.2.1.17, 6.2.1.1), no gene assigned.

glycerol degradation V
- Phosphoenolpyruvate + Glycerone -> Pyruvate + Glycerone-phosphate in the cytosol. Phosphoenolpyruvate:glycerone phosphotransferase (EC 2.7.1.121), no gene assigned.

choline-O-sulfate degradation
- H2O + Choline sulfate -> Sulfate + H+ + Choline in the cytosol. Choline sulfate sulfohydrolase (EC 3.1.6.6), no gene assigned.

Carbon fixation in photosynthetic organisms
- D-fructose-6-phosphate + Glyceraldehyde3-phosphate <-> D-Xylulose5-phosphate + D-Erythrose4-phosphate in the cytosol. D-Fructose 6-phosphate:D-glyceraldehyde-3-phosphate glycolaldehyde (EC 2.2.1.1), no gene assigned.
- Sedoheptulose 1,7-bisphosphate <-> Glycerone-phosphate + D-Erythrose4-phosphate in the cytosol. Sedoheptulose 1,7-bisphosphate D-glyceraldehyde-3-phosphate-lyase (EC 4.1.2.13), no gene assigned.

superpathway of (Kdo)2-lipid A biosynthesis
- D-Arabinose5-phosphate <-> D-Ribulose5-phosphate in the cytosol. D-Arabinose-5-phosphate ketol-isomerase (EC 5.3.1.13), no gene assigned.

succinoglycan biosynthesis
- UDP-galactose + Undecaprenylphosphate <-> UMP + alpha-D-Galactosyl-diphosphoundecaprenol in the cytosol. UDP galactose:undecaprenyl-phosphate galactose phosphotransferase (EC 2.7.8.6), no gene assigned.

D-arabinose degradation II
- D-Arabinose <-> D-Ribulose in the cytosol. D-Arabinose ketol-isomerase (EC 5.3.1.3), no gene assigned.

sedoheptulose bisphosphate bypass
- ATP + Sedoheptulose7-phosphate -> ADP + Sedoheptulose 1,7-bisphosphate in the cytosol. ATP:Sedoheptulose 7-phosphate 1-phosphotransferase (EC 2.7.1.11), no gene assigned.

homospermidine biosynthesis
- Putrescine + Spermidine <-> 1,3-Propanediamine + Homospermidine in the cytosol. Spermidine:putrescine 4-aminobutyltransferase (EC 2.5.1.45, 2.5.1.44), no gene assigned.

L-lysine biosynthesis I
- Pyruvate + L-Aspartate4-semialdehyde -> 2 H2O + H+ + Dihydrodipicolinate in the cytosol. L-Aspartate-4-semialdehyde hydro-lyase (adding pyruvate and (EC 4.2.1.52), no gene assigned.

C5-Branched dibasic acid metabolism
- Succinyl-CoA + Itaconate <-> Succinate + Itaconyl-CoA in the cytosol. Succinyl-CoA:citramalate CoA-transferase (EC 2.8.3.7), no gene assigned.

glycocholate metabolism (bacteria)
- NADH + H+ + 3alpha,12alpha-Dihydroxy-7-oxo-5beta-cholanate -> NAD + Cholate in the cytosol. 3alpha,7alpha,12alpha-Trihydroxy-5beta-cholanate:NAD+ (EC 1.1.1.159), no gene assigned.

phenylmercury acetate degradation
- NADP + Hg -> NADPH + H+ + Hg2+ in the cytosol. Hg:NADP+ oxidoreductase (EC 1.16.1.1), no gene assigned.

Penicillin and cephalosporin biosynthesis
- H2O + Cephalosporin C -> Acetate + H+ + Deacetylcephalosporin C in the cytosol. Cephalosporin-C acetylhdrolase (EC 3.1.1.41), no gene assigned.
- H2O + Penam -> H+ + Penicilloic acid in the cytosol. Penicillin hydrolase (EC 3.5.2.6), no gene assigned.

methylglyoxal degradation VI
- NADH + H+ + D-Lactaldehyde -> NAD + (R)-1,2-Propanediol in the cytosol. (R)-Propane-1,2-diol:NAD+ oxidoreductase (EC 1.1.1.77), no gene assigned.

L-cysteine degradation III
- HCN + Mercaptopyruvate <-> Pyruvate + H+ + Thiocyanate in the cytosol. 3-mercaptopyruvate:cyanide sulfurtransferase (EC 2.8.1.2), no gene assigned.

superpathway of seleno-compound metabolism
- O-Acetyl-L-serine + Selenide <-> Acetate + H+ + Selenocysteine in the cytosol. O3-Acetyl-L-serine acetate-lyase (adding hydrogen sulfide) (EC 2.5.1.47), no gene assigned.

D-Arginine and D-ornithine metabolism
- H2O + NADP + 2,4-Diaminopentanoate <-> NADPH + NH3 + H+ + 2-Amino-4-oxopentanoate in the cytosol. D-threo-2,4-diaminopentanoate:NADP+ oxidoreductase(phosphorylating) (EC 1.2.1.12, 1.4.1.12), no gene assigned.

enterobacterial common antigen biosynthesis
- 2-Oxoglutarate + dTDP-4-amino-4,6-dideoxy-D-galactose -> L-Glutamate + dTDP-4-oxo-6-deoxy-D-glucose in the cytosol. dTDP-4-amino-4,6-dideoxy-D-galactose:2-oxoglutarate aminotransferase (EC 2.6.1.59, 2.6.1.33), no gene assigned.
- UDP-N-acetylglucosamine + Undecaprenylphosphate <-> UMP + Undecaprenyl diphospho N-acetyl-glucosamine in the cytosol. UDP-N-acetylglucosamine:undecaprenylphosphate N-acetylglucosamine -1-phosphate transferase (EC 2.7.8.33), no gene assigned.

lactose degradation II
- H2O + 3-Ketolactose -> beta-D-Glucose + 3-Keto-beta-D-galactose in the cytosol. 3-Ketolactose galactohydrolase (EC 3.2.1.23), no gene assigned.

Polycyclic aromatic hydrocarbon degradation
- NAD + Phthalate-4,5-cis-dihydrodiol -> NADH + H+ + 4,5-Dihydroxyphthalate in the cytosol. cis-4,5-dihydroxycyclohexa-1(6),2-diene-1,2-dicarboxylate:NAD+ (EC 1.3.1.64), no gene assigned.

Chlorocyclohexane and chlorobenzene degradation
- H2O + Chloroacetic acid <-> H+ + Cl- + Glycolate in the cytosol. Chloroacetic acid halidohydrolase (EC 3.8.1.2, 3.8.1.3), no gene assigned.

Styrene degradation
- Acetyl-CoA + Acrylate <-> Acetate + Acrylyl-CoA in the cytosol. rxn03799 (EC 2.8.3.12), no gene assigned.
- NH3 + PACT -> 2 H2O + H+ + Benzyl cyanide in the cytosol. phenylacetonitrile aminohydrolase (EC 3.5.5.1), no gene assigned.

Atrazine degradation
- H2O + Biuret -> NH3 + Allophanate in the cytosol. biuret amidohydrolase (EC 3.5.1.84), no gene assigned.

poly(ribitol phosphate) wall teichoic acid biosynthesis I (B. subtilis)
- UDP-N-acetyl-D-mannosamine + Undecaprenyl diphospho N-acetyl-glucosamine <-> UDP + N-Acetyl-beta-D-mannosaminyl-1,4-N-acetyl-D- glucosaminyldiphosphoundecaprenol in the cytosol. UDP-N-acetyl-D-mannosamine:N-acetyl-beta-D- (EC 2.4.1.187), no gene assigned.

acetyl-CoA fermentation to butanoate II
- NADPH + H+ + Acetoacetyl-CoA -> NADP + 3-Hydroxybutanoyl-CoA in the cytosol. (S)-3-Hydroxybutanoyl-CoA:NADP+ oxidoreductase (EC 1.1.1.157), no gene assigned.

unsaturated, even numbered fatty acid beta-oxidation
- H2O + Crotonyl-CoA <-> 3-Hydroxybutanoyl-CoA in the cytosol. rxn03874 (EC 4.2.1.17), no gene assigned.

Butirosin and neomycin biosynthesis
- NADH + FMN + H+ -> NAD + FMNH2 in the cytosol. FMNH2:NAD+ oxidoreductase (EC 1.5.1.29), no gene assigned.
- NADPH + FMN + H+ -> NADP + FMNH2 in the cytosol. FMNH2:NADP+ oxidoreductase (EC 1.5.1.29), no gene assigned.

arsenate detoxification III (mycothiol)
- NADH + H+ + Mycothione -> NAD + 2 Mycothiol in the cytosol. mycothiol:NAD+ oxidoreductase (EC 1.8.1.15), no gene assigned.
- NADP + 2 Mycothiol <-> NADPH + H+ + Mycothione in the cytosol. mycothiol:NADP+ oxidoreductase (EC 1.8.1.15), no gene assigned.

Xylene degradation
- H2O + 2-Hydroxy-cis-hex-2,4-dienoate -> 4-Hydroxy-2-oxohexanoate in the cytosol. 4-Hydroxy-2-oxohexanoate hydro-lyase (EC 4.2.1.80), no gene assigned.
- NAD + CoA + Propanal -> NADH + H+ + Propionyl-CoA in the cytosol. methylmalonate-semialdehyde dehydrogenase (propanol) (EC 1.2.1.27), no gene assigned.

Biosynthesis of ansamycins
- ribose-5-phosphate + Aminofructose 6-phosphate -> Sedoheptulose7-phosphate + Iminoerythrose 4-phosphate in the cytosol. sedoheptulose-7-phosphate:D-glyceraldehyde-3-phosphate (EC 2.2.1.1), no gene assigned.

Naphthalene degradation
- NADH + H+ + 1-Naphthaldehyde -> NAD + 1-Naphthalenemethanol in the cytosol. alcohol:NAD+ oxidoreductase (EC 1.1.1.1), no gene assigned.
- NADH + H+ + 2-Naphthaldehyde -> NAD + (2-Naphthyl)methanol in the cytosol. alcohol:NAD+ oxidoreductase (EC 1.1.1.1), no gene assigned.

Metabolism of xenobiotics by cytochrome P450
- NADP + 1,2-Dihydronaphthalene-1,2-diol -> NADPH + H+ + 1,2-Naphthalenediol in the cytosol. 1,2-Dihydronaphthalene-1,2-diol dehydrogenase (EC 1.3.1.20), no gene assigned.
- NADH + H+ + Chloral hydrate -> H2O + NAD + Trichloroethanol in the cytosol. Trichloroethanol:NAD+ oxidoreductase (EC 1.1.1.1), no gene assigned.

colanic acid building blocks biosynthesis
- GDP-4-dehydro-D-rhamnose <-> GDP-4-keto-6-L-deoxygalactose in the cytosol. rxn04865 (EC 1.1.1.271), no gene assigned.

adenosylcobalamin biosynthesis II (aerobic)
- S-Adenosyl-homocysteine + H+ + Precorrin 2 -> S-Adenosyl-L-methionine + Precorrin 1 in the cytosol. S-adenosyl-L-methionine:precorrin-1 C-methyltransferase (EC 2.1.1.107), no gene assigned.
- S-Adenosyl-homocysteine + H+ + Precorrin 1 -> S-Adenosyl-L-methionine + UroporphyrinogenIII in the cytosol. S-adenosyl-L-methionine:uroporphyrinogen-III C-methyltransferase (EC 2.1.1.107), no gene assigned.

glycine betaine biosynthesis IV (from glycine)
- S-Adenosyl-L-methionine + Sarcosine -> S-Adenosyl-homocysteine + H+ + Dimethylglycine in the cytosol. S-adenosyl-L-methionine:sarcosine N-methyltransferase (EC 2.1.1.156, 2.1.1.157), no gene assigned.
- S-Adenosyl-homocysteine + H+ + BET -> S-Adenosyl-L-methionine + Dimethylglycine in the cytosol. S-adenosyl-L-methionine:N,N-dimethylglycine N-methyltransferase (EC 2.1.1.157), no gene assigned.

kojibiose degradation
- Phosphate + H+ + 2-alpha-D-Glucosyl-D-glucose <-> D-Glucose + beta-D-Glucose 1-phosphate in the cytosol. 2-alpha-D-glucosyl-D-glucose:phosphate beta-D-glucosyltransferase (EC 2.4.1.230), no gene assigned.

tetrahydropteridine recycling
- NAD + Tetrahydropteridine -> NADH + H+ + Dihydropteridine in the cytosol. 5,6,7,8-tetrahydropteridine:NADH+ oxidoreductase (EC 1.5.1.34), no gene assigned.
- NADP + Tetrahydropteridine -> NADPH + H+ + Dihydropteridine in the cytosol. 5,6,7,8-tetrahydropteridine:NADPH+ oxidoreductase (EC 1.5.1.34), no gene assigned.

long-chain fatty acid activation
- ATP + CoA + H+ + Myristic acid -> PPi + AMP + Myristoyl-CoA in the cytosol. fatty-acid--CoA ligase (tetradecanoate) (EC 6.2.1.3), no gene assigned.

N-Glycan biosynthesis
- GDP-mannose + Dolichyl phosphate <-> GDP + Dolichyl phosphate D-mannose in the cytosol. GDPmannose:dolichyl-phosphate O-beta-D-mannosyltransferase (EC 2.4.1.83), no gene assigned.

S-adenosyl-L-methionine cycle I
- S-Ribosylhomocysteine -> Homocysteine + 4-5-dihydroxy-2-3-pentanedione in the cytosol. S-(5-deoxy-D-ribos-5-yl)-L-homocysteine homocysteine-lyase (EC 4.4.1.21), no gene assigned.

Ether lipid metabolism
- Acyl-CoA + 1-Alkyl-sn-glycero-3-phosphate -> CoA + 2-Acyl-1-alkyl-sn-glycero-3-phosphate in the cytosol. Acetyl-CoA:1-alkyl-sn-glycero-3-phosphate 2-O-acetyltransferase (EC 2.3.1.51), no gene assigned.
- H2O + H+ + Plasmenylethanolamine -> Phosphoethanolamine + 1-Alkenyl-2-acylglycerol in the cytosol. Plasmenylethanolamine ethanolamine phosphohydrolase (EC 3.1.4.3), no gene assigned.

Glycosphingolipid biosynthesis - ganglio series
- H2O + GM1 -> Galactose + GM2 in the cytosol. D-Galactosyl-N-acetyl-D-galactosaminyl-(N-acetylneuraminyl)-D- (EC 3.2.1.23), no gene assigned.
- H2O + GM2 -> N-Acetyl-D-chondrosamine + GM3 in the cytosol. N-Acetyl-D-galactosaminyl-(N-acetylneuraminyl)-D-galactosyl-D- (EC 3.2.1.52), no gene assigned.

UREA CYCLE
- 2 ATP + NH3 + H2CO3 -> 2 ADP + Phosphate + H+ + Carbamoylphosphate in the cytosol. rxn07456 (EC 6.3.5.5), no gene assigned.

vancomycin resistance I
- H2O + Ala-Ala <-> 2 D-Alanine in the cytosol. D-Ala-D-Ala dipeptidase (EC 3.4.13.22, 3.4.17.14), no gene assigned.

Biosynthesis of unsaturated fatty acids
- NADPH + H+ + 3-Oxostearoyl-CoA -> NADP + 3-Hydroxystearoyl-CoA in the cytosol. rxn07573 (EC 1.1.1.-), no gene assigned.
- NADPH + H+ + (2E)-Octadecenoyl-CoA -> NADP + strcoa in the cytosol. rxn07575 (EC 1.3.1.38), no gene assigned.

Geraniol degradation
- H2O + (2E)-5-Methylhexa-2,4-dienoyl-CoA -> 3-Hydroxy-5-methylhex-4-enoyl-CoA in the cytosol. 3-hydroxy-5-methylhex-4-enoyl-CoA hydro-lyase (EC 4.2.1.17), no gene assigned.

superpathway of cytosolic glycolysis (plants), pyruvate dehydrogenase and TCA cycle
- NAD + CoA + 2-Oxoglutarate -> NADH + CO2 + Succinyl-CoA in the cytosol. 2-Oxogluterate dehydrogenase (EC 1.2.4.2, 1.8.1.4, 2.3.1.61), no gene assigned.

superpathway of fatty acid biosynthesis II (plant)
- NADH + H+ + (2E)-Hexadecenoyl-[acp] -> NAD + Palmitoyl-ACP in the cytosol. enoyl-[acyl-carrier-protein] reductase (NADH) (n-C16:0) (EC 1.3.1.9), no gene assigned.
- H2O + Palmitoyl-ACP -> H+ + Palmitate + ACP in the cytosol. fatty-acyl-ACP hydrolase (EC 3.1.2.14), no gene assigned.

palmitate biosynthesis I (animals and fungi)
- NADPH + H+ + (2E)-Hexadecenoyl-[acp] -> NADP + Palmitoyl-ACP in the cytosol. enoyl-[acyl-carrier-protein] reductase (NADPH) (n-C16:0) (EC 1.3.1.10), no gene assigned.

superpathway of branched chain amino acid biosynthesis
- NADPH + H+ + 2-Aceto-2-hydroxybutanoate -> NADP + 2,3-Dihydroxy-3-methylvalerate in the cytosol. ketol-acid reductoisomerase (2-Acetolactate) (EC 1.1.1.86), no gene assigned.

superpathway of methylglyoxal degradation
- D-Lactate + Ubiquinone-8 -> Pyruvate + Ubiquinol-8 in the cytosol. D-lactate dehydrogenase (EC 1.1.2.4), no gene assigned.

spermine and spermidine degradation I
- Acetyl-CoA + Spermidine -> CoA + H+ + N1-Acetylspermidine in the cytosol. Spermidine acetyltransferase (EC 2.3.1.57), no gene assigned.

superpathway of phospholipid biosynthesis I (bacteria)
- Glycerol-3-phosphate + strcoa -> CoA + 1-octadecanoyl-sn-glycerol 3-phosphate in the cytosol. stearoyl-glycerol-3-phosphate O-acyltransferase (EC 2.3.1.15), no gene assigned.

Flavone and flavonol biosynthesis
- H2O + Luteolin 7-O-[beta-D-glucuronosyl-(1->2)-beta-D-glucuronide]-4'-O-beta-D- glucuronide -> Glucuronate + Luteolin 7-O-beta-D-diglucuronide in the cytosol. beta-D-glucuronoside glucuronosohydrolase (EC 3.2.1.31), no gene assigned.

1,5-anhydrofructose degradation
- NADPH + H+ + 1,5-Anhydro-D-fructose -> NADP + 1,5-Anhydro-D-mannitol in the cytosol. 1,5-anhydro-D-mannitol:NADP+ oxidoreductase (EC 1.1.1.292), no gene assigned.

sulfide oxidation III (persulfide dioxygenase)
- H2O + O2 + S-Sulfanylglutathione -> GSH + Sulfite in the cytosol. S-sulfanylglutathione:oxygen oxidoreductase (EC 1.13.11.18), no gene assigned.

ketogluconate metabolism
- NADP + L-Sorbosonate <-> NADPH + H+ + 2,5-diketo-D-gluconate in the cytosol. 2-dehydro-L-idonate:NADP+ 5-oxidoreductase (EC 1.1.1.274), no gene assigned.

ATP biosynthesis
- ADP [cytosol] + Phosphate [cytosol] + 4 H+ [extracellularC] -> H2O [cytosol] + ATP [cytosol] + 3 H+ [cytosol]. ATP synthase (four protons for one ATP) (periplasm) (EC 3.6.3.14, 7.1.2.2), no gene assigned.

L-leucine degradation I
- ADP + Phosphate + Isovaleryl-CoA -> ATP + CoA + Isovaleric acid in the cytosol. 4-Methyl-2-oxopentanoate:NAD+ oxidoreductase (EC 1.2.1.25), no gene assigned.